A KEGG organism pathway
Organism: Lactococcus lactis subsp. cremoris SK11 (Prokaryotes > Bacteria > Bacilli > Lactococcus)
The steps and any description are KEGG's general ones. This genome's genes are matched to them by orthology.

[Reaction sequence 1]
Step 1: Pyruvate + Thiamin diphosphate => 2-(alpha-Hydroxyethyl)thiamine diphosphate. Pyruvate + Thiamin diphosphate <=> 2-(alpha-Hydroxyethyl)thiamine diphosphate + CO2 (R00014, EC 1.2.4.1). Catalysed by pyruvate dehydrogenase E1 component subunit alpha: LACR_0051; pyruvate dehydrogenase E1 component subunit beta: LACR_0050.
Step 2: 2-(alpha-Hydroxyethyl)thiamine diphosphate + Enzyme N6-(lipoyl)lysine <=> [Dihydrolipoyllysine-residue acetyltransferase] S-acetyldihydrolipoyllysine + Thiamin diphosphate (R03270, EC 1.2.4.1). Catalysed by pyruvate dehydrogenase E1 component subunit alpha: LACR_0051; pyruvate dehydrogenase E1 component subunit beta: LACR_0050.
Step 3: [Dihydrolipoyllysine-residue acetyltransferase] S-acetyldihydrolipoyllysine <=> Acetyl-CoA + Enzyme N6-(dihydrolipoyl)lysine. Acetyl-CoA + Enzyme N6-(dihydrolipoyl)lysine <=> CoA + [Dihydrolipoyllysine-residue acetyltransferase] S-acetyldihydrolipoyllysine (R02569, EC 2.3.1.12). Catalysed by pyruvate dehydrogenase E2 component (dihydrolipoyllysine-residue acetyltransferase): LACR_0049.
Alternative to steps 1-3: Pyruvate => Acetyl-CoA. Pyruvate + CoA + NAD+ <=> Acetyl-CoA + CO2 + NADH + H+ (R00209, EC 1.2.1.104). Catalysed by pyruvate dehydrogenase E1 component subunit alpha: LACR_0051; pyruvate dehydrogenase E1 component subunit beta: LACR_0050; dihydrolipoyl dehydrogenase: LACR_0048; pyruvate dehydrogenase E2 component (dihydrolipoyllysine-residue acetyltransferase): LACR_0049. Alternatively: 2 Reduced ferredoxin + Acetyl-CoA + CO2 + 2 H+ <=> 2 Oxidized ferredoxin + Pyruvate + CoA (R01196, EC 1.2.7.1). Catalysed by pyruvate-ferredoxin/flavodoxin oxidoreductase: LACR_0475. Alternatively: Pyruvate + CoA + Oxidized flavodoxin <=> Acetyl-CoA + CO2 + Reduced flavodoxin (R10866, EC 1.2.8.1). Catalysed by pyruvate-ferredoxin/flavodoxin oxidoreductase: LACR_0475.
Step 4: Enzyme N6-(dihydrolipoyl)lysine <=> Enzyme N6-(lipoyl)lysine. Enzyme N6-(dihydrolipoyl)lysine + NAD+ <=> Enzyme N6-(lipoyl)lysine + NADH + H+ (R07618, EC 1.8.1.4). Catalysed by dihydrolipoyl dehydrogenase: LACR_0048.

[Reaction sequence 2]
Step 1: Acetyl-CoA <=> Acetyl phosphate. Acetyl-CoA + Orthophosphate <=> CoA + Acetyl phosphate (R00230, EC 2.3.1.8). Catalysed by phosphate acetyltransferase: LACR_1824.
Step 2: Acetyl phosphate <=> Acetate. ATP + Acetate <=> ADP + Acetyl phosphate (R00315, EC 2.7.2.1). Catalysed by acetate kinase: LACR_2295, LACR_2294.

[Further reactions]
Phosphoenolpyruvate => Pyruvate. ATP + Pyruvate <=> ADP + Phosphoenolpyruvate (R00200, EC 2.7.1.40). Catalysed by pyruvate kinase: LACR_1456.
Acetyl phosphate => Acetate. Acetyl phosphate + H2O <=> Acetate + Orthophosphate (R00317, EC 3.6.1.7). Catalysed by acylphosphatase: LACR_0622.
Acetyl-CoA + Formate <=> Pyruvate. Acetyl-CoA + Formate <=> CoA + Pyruvate (R00212, EC 2.3.1.54). Catalysed by formate C-acetyltransferase: LACR_0691.
Acetyl-CoA => Acetoacetyl-CoA. 2 Acetyl-CoA <=> CoA + Acetoacetyl-CoA (R00238, EC 2.3.1.9). Catalysed by acetyl-CoA C-acetyltransferase: LACR_1956, LACR_1665.
Pyruvate => Oxaloacetate. ATP + Pyruvate + HCO3- <=> ADP + Orthophosphate + Oxaloacetate (R00344, EC 6.4.1.1). Catalysed by pyruvate carboxylase: LACR_0696.
Acetyl-CoA => Malonyl-CoA. ATP + Acetyl-CoA + HCO3- <=> ADP + Orthophosphate + Malonyl-CoA (R00742, EC 6.4.1.2). Catalysed by acetyl-CoA carboxylase, biotin carboxylase subunit: LACR_0828; acetyl-CoA carboxylase carboxyl transferase subunit alpha: LACR_0830; acetyl-CoA carboxylase carboxyl transferase subunit beta: LACR_0829; acetyl-CoA carboxylase biotin carboxyl carrier protein: LACR_0826.
Acetyl-CoA => alpha-Isopropylmalate. alpha-Isopropylmalate + CoA <=> Acetyl-CoA + 3-Methyl-2-oxobutanoic acid + H2O (R01213, EC 2.3.3.13). Catalysed by 2-isopropylmalate synthase: LACR_1323.
Pyruvate <=> (R)-Lactate. (R)-Lactate + Quinone <=> Pyruvate + Hydroquinone (R11591, EC 1.1.5.12). Catalysed by D-lactate dehydrogenase (quinone): LACR_C33.
(R)-Lactate <=> Pyruvate. (R)-Lactate + NAD+ <=> Pyruvate + NADH + H+ (R00704, EC 1.1.1.28). Catalysed by D-lactate dehydrogenase (quinone): LACR_C33.
Phosphoenolpyruvate => Pyruvate. Nucleoside triphosphate + Pyruvate <=> NDP + Phosphoenolpyruvate (R02320, EC 2.7.1.40). Catalysed by pyruvate kinase: LACR_1456.
(S)-Lactate <=> Pyruvate. (S)-Lactate + NAD+ <=> Pyruvate + NADH + H+ (R00703, EC 1.1.1.27). Catalysed by L-lactate dehydrogenase: LACR_0421, LACR_1455, LACR_1239, LACR_0510.
Acetaldehyde <=> Acetyl-CoA. Acetaldehyde + CoA + NAD+ <=> Acetyl-CoA + NADH + H+ (R00228, EC 1.2.1.10). Catalysed by acetaldehyde dehydrogenase / alcohol dehydrogenase: LACR_2457.
Ethanol <=> Acetaldehyde. Ethanol + NAD+ <=> Acetaldehyde + NADH + H+ (R00754, EC 1.1.1.1). Catalysed by alcohol dehydrogenase: LACR_1641; acetaldehyde dehydrogenase / alcohol dehydrogenase: LACR_2457; alcohol dehydrogenase, propanol-preferring: LACR_1990.
(R)-S-Lactoylglutathione => (R)-Lactate. (R)-S-Lactoylglutathione + H2O <=> Glutathione + (R)-Lactate (R01736, EC 3.1.2.6). Catalysed by hydroxyacylglutathione hydrolase: LACR_0539.
Methylglyoxal <=> (S)-Lactaldehyde. (S)-Lactaldehyde + NADP+ <=> Methylglyoxal + NADPH + H+ (R02260, EC 1.1.1.283). Catalysed by methylglyoxal/glyoxal reductase: LACR_0378.
(R)-S-Lactoylglutathione <=> Methylglyoxal. (R)-S-Lactoylglutathione <=> Glutathione + Methylglyoxal (R02530, EC 4.4.1.5). Catalysed by lactoylglutathione lyase: LACR_0178.

Name of this pathway: Pyruvate metabolism - Lactococcus lactis subsp. cremoris SK11
KEGG pathway llc00620
Class: Metabolism > Carbohydrate metabolism

[Modules complete in this genome]
Phosphate acetyltransferase-acetate kinase pathway, acetyl-CoA => acetate (M00579)
Pyruvate oxidation, pyruvate => acetyl-CoA (M00307)
